glucose and glucose-1-phosphate degradation in an organism or community that the file does not name
Subsystem of bin_002 (David-Lee86/min-com-choc), a genome-scale metabolic model of an organism or community that the file does not name. It holds 5 reactions and 4 genes.

1. D-Glucose-1-phosphate phosphohydrolase
   H2O + α-D-glucopyranose 1-phosphate => phosphate + D-glucopyranose  (cytosol)

2. ATP:D-glucose 6-phosphotransferase
   D-glucopyranose + ATP => D-glucopyranose 6-phosphate + ADP + H+  (cytosol)
   Genes: (bin_002_contig19_138196_139083_-) or (bin_002_contig18_207481_208443_-)

3. alpha-D-Glucose 1-phosphate 1,6-phosphomutase
   α-D-glucopyranose 1-phosphate <=> D-glucopyranose 6-phosphate  (cytosol)
   Genes: (bin_002_contig12_148348_148536_+) or (bin_002_contig12_148581_150083_+)

4. D-Glucono-1,5-lactone lactonohydrolase
   D-glucono-1,5-lactone + H2O => H+ + D-gluconate  (cytosol)

5. D-glucose:ubiquinone oxidoreductase
   a ubiquinone [cytosol] + D-glucopyranose [extracellular] => a ubiquinol [cytosol] + D-glucono-1,5-lactone [extracellular]

Genes: bin_002_contig19_138196_139083_-, bin_002_contig18_207481_208443_-, bin_002_contig12_148348_148536_+, bin_002_contig12_148581_150083_+